# Metabolic pathways - Salinispora arenicola (part 1 of 9)
KEGG pathway saq01100
Organism: Salinispora arenicola (Prokaryotes > Bacteria > Actinomycetota > Salinispora)
Projected from a reference pathway through KEGG orthologs, so not all of it need apply to this organism.
Class: Pathway map

[Citrate cycle (TCA cycle, Krebs cycle) (module M00009, complete in this genome)]
(1) Acetyl-CoA + Oxaloacetate <=> Citrate. Citrate + CoA <=> Acetyl-CoA + H2O + Oxaloacetate (R00351, EC 2.3.3.1). Catalysed by citrate synthase: Sare_0511, Sare_2284.
(2) Citrate <=> Isocitrate. Citrate <=> cis-Aconitate + H2O (R01325, EC 4.2.1.3). Catalysed by aconitate hydratase: Sare_3289. Then: Isocitrate <=> cis-Aconitate + H2O (R01900, EC 4.2.1.3). Catalysed by aconitate hydratase: Sare_3289. Alternatively: Citrate <=> Isocitrate (R01324, EC 4.2.1.3). Catalysed by aconitate hydratase: Sare_3289.
(3) Isocitrate <=> 2-Oxoglutarate. Isocitrate + NADP+ <=> Oxalosuccinate + NADPH + H+ (R01899, EC 1.1.1.42). Catalysed by isocitrate dehydrogenase: Sare_4173. Then: Oxalosuccinate <=> 2-Oxoglutarate + CO2 (R00268, EC 1.1.1.42). Catalysed by isocitrate dehydrogenase: Sare_4173. Alternatively: Isocitrate + NADP+ <=> 2-Oxoglutarate + CO2 + NADPH + H+ (R00267, EC 1.1.1.42). Catalysed by isocitrate dehydrogenase: Sare_4173.
(4) 2-Oxoglutarate + Enzyme N6-(lipoyl)lysine => [Dihydrolipoyllysine-residue succinyltransferase] S-succinyldihydrolipoyllysine. 2-Oxoglutarate + Thiamin diphosphate <=> 3-Carboxy-1-hydroxypropyl-ThPP + CO2 (R00621, EC 1.2.4.2). Catalysed by multifunctional 2-oxoglutarate metabolism enzyme: Sare_4070. Then: 3-Carboxy-1-hydroxypropyl-ThPP + Enzyme N6-(lipoyl)lysine <=> [Dihydrolipoyllysine-residue succinyltransferase] S-succinyldihydrolipoyllysine + Thiamin diphosphate (R03316, EC 1.2.4.2). Catalysed by multifunctional 2-oxoglutarate metabolism enzyme: Sare_4070. Alternatively: 2-Oxoglutarate + Enzyme N6-(lipoyl)lysine <=> [Dihydrolipoyllysine-residue succinyltransferase] S-succinyldihydrolipoyllysine + CO2 (R01700, EC 1.2.4.2). Catalysed by multifunctional 2-oxoglutarate metabolism enzyme: Sare_4070.
(5) [Dihydrolipoyllysine-residue succinyltransferase] S-succinyldihydrolipoyllysine => Succinyl-CoA + Enzyme N6-(dihydrolipoyl)lysine. Succinyl-CoA + Enzyme N6-(dihydrolipoyl)lysine <=> CoA + [Dihydrolipoyllysine-residue succinyltransferase] S-succinyldihydrolipoyllysine (R02570, EC 2.3.1.61). Catalysed by multifunctional 2-oxoglutarate metabolism enzyme: Sare_4070.
(6) Enzyme N6-(dihydrolipoyl)lysine <=> Enzyme N6-(lipoyl)lysine. Enzyme N6-(dihydrolipoyl)lysine + NAD+ <=> Enzyme N6-(lipoyl)lysine + NADH + H+ (R07618, EC 1.8.1.4). Catalysed by dihydrolipoyl dehydrogenase: Sare_3551.
* Alternative to steps 4-5: 2-Oxoglutarate <=> Succinyl-CoA. 2 Reduced ferredoxin + Succinyl-CoA + CO2 + 2 H+ <=> 2 Oxidized ferredoxin + 2-Oxoglutarate + CoA (R01197, EC 1.2.7.11, 1.2.7.3). Catalysed by 2-oxoglutarate/2-oxoacid ferredoxin oxidoreductase subunit alpha: Sare_0646; 2-oxoglutarate/2-oxoacid ferredoxin oxidoreductase subunit beta: Sare_0645.
(7) Succinyl-CoA <=> Succinate. ATP + Succinate + CoA <=> ADP + Orthophosphate + Succinyl-CoA (R00405, EC 6.2.1.5). Catalysed by succinyl-CoA synthetase alpha subunit: Sare_4202; succinyl-CoA synthetase beta subunit: Sare_4203.
(8) Succinate <=> Fumarate. Quinone + Succinate <=> Hydroquinone + Fumarate (R02164, EC 1.3.5.1). Catalysed by succinate dehydrogenase flavoprotein subunit: Sare_1706, Sare_4150; succinate dehydrogenase iron-sulfur subunit: Sare_1705, Sare_4151; succinate dehydrogenase cytochrome b subunit: Sare_1707.
(9) Fumarate <=> (S)-Malate. (S)-Malate <=> Fumarate + H2O (R01082, EC 4.2.1.2). Catalysed by fumarate hydratase, class I: Sare_4675; fumarate hydratase, class II: Sare_4674.
(10) (S)-Malate <=> Oxaloacetate. (S)-Malate + NAD+ <=> Oxaloacetate + NADH + H+ (R00342, EC 1.1.1.37). Catalysed by malate dehydrogenase: Sare_4174.

[Pentose phosphate pathway (Pentose phosphate cycle) (module M00004, complete in this genome)]
(1) beta-D-Glucose 6-phosphate <=> D-Glucono-1,5-lactone 6-phosphate. beta-D-Glucose 6-phosphate + NADP+ <=> D-Glucono-1,5-lactone 6-phosphate + NADPH + H+ (R02736, EC 1.1.1.363, 1.1.1.49). Catalysed by glucose-6-phosphate 1-dehydrogenase: Sare_1660, Sare_3319. Alternatively: beta-D-Glucose 6-phosphate + NAD+ <=> D-Glucono-1,5-lactone 6-phosphate + NADH + H+ (R10907, EC 1.1.1.363). Catalysed by glucose-6-phosphate 1-dehydrogenase: Sare_1660, Sare_3319.
(2) D-Glucono-1,5-lactone 6-phosphate <=> 6-Phospho-D-gluconate. D-Glucono-1,5-lactone 6-phosphate + H2O <=> 6-Phospho-D-gluconate (R02035, EC 3.1.1.31). Catalysed by 6-phosphogluconolactonase: Sare_3321; 6-phosphogluconolactonase: Sare_3976.
(3) 6-Phospho-D-gluconate <=> D-Ribulose 5-phosphate. 6-Phospho-D-gluconate + NADP+ <=> D-Ribulose 5-phosphate + CO2 + NADPH + H+ (R01528, EC 1.1.1.44). Catalysed by 6-phosphogluconate dehydrogenase: Sare_0003, Sare_3824. Alternatively: 6-Phospho-D-gluconate + NAD+ <=> D-Ribulose 5-phosphate + CO2 + NADH + H+ (R10221, EC 1.1.1.343). Catalysed by 6-phosphogluconate dehydrogenase: Sare_0003, Sare_3824.
(4) D-Ribulose 5-phosphate <=> D-Xylulose 5-phosphate (R01529, EC 5.1.3.1). Catalysed by ribulose-phosphate 3-epimerase: Sare_1865.
(5) From the product of step 3: D-Ribulose 5-phosphate <=> D-Ribose 5-phosphate. D-Ribose 5-phosphate <=> D-Ribulose 5-phosphate (R01056, EC 5.3.1.6). Catalysed by ribose 5-phosphate isomerase B: Sare_3889.
(6) D-Ribose 5-phosphate + D-Xylulose 5-phosphate <=> Sedoheptulose 7-phosphate + D-Glyceraldehyde 3-phosphate. Sedoheptulose 7-phosphate + D-Glyceraldehyde 3-phosphate <=> D-Ribose 5-phosphate + D-Xylulose 5-phosphate (R01641, EC 2.2.1.1). Catalysed by transketolase: Sare_1272, Sare_1273, Sare_3316, Sare_4985, Sare_4986.
(7) Sedoheptulose 7-phosphate + D-Glyceraldehyde 3-phosphate <=> D-Erythrose 4-phosphate + D-Fructose 6-phosphate (R08575, EC 2.2.1.2). Catalysed by transaldolase: Sare_3317; transaldolase / glucose-6-phosphate isomerase: Sare_3318.
(8) D-Erythrose 4-phosphate + D-Xylulose 5-phosphate <=> D-Fructose 6-phosphate + D-Glyceraldehyde 3-phosphate. D-Fructose 6-phosphate + D-Glyceraldehyde 3-phosphate <=> D-Erythrose 4-phosphate + D-Xylulose 5-phosphate (R01067, EC 2.2.1.1). Catalysed by transketolase: Sare_1272, Sare_1273, Sare_3316, Sare_4985, Sare_4986.
(9) D-Fructose 6-phosphate <=> alpha-D-Glucose 6-phosphate. alpha-D-Glucose 6-phosphate <=> D-Fructose 6-phosphate (R13199, EC 5.3.1.9). Catalysed by glucose-6-phosphate isomerase: Sare_3318; glucose/mannose-6-phosphate isomerase: Sare_0900.
(10) alpha-D-Glucose 6-phosphate <=> beta-D-Glucose 6-phosphate (R02739, EC 5.3.1.9). Catalysed by glucose-6-phosphate isomerase: Sare_3318; glucose/mannose-6-phosphate isomerase: Sare_0900.

[Calicheamicin biosynthesis, calicheamicinone => calicheamicin (module M00833, complete in this genome)]
(1) Malonyl-CoA <=> Orsellinate-[acp]. Acetyl-CoA + 3 Malonyl-CoA + Acyl-carrier protein <=> Orsellinate-[acp] + 4 CoA + 3 CO2 + H2O (R11412, EC 2.3.1.-). Catalysed by orsellinic acid synthase: Sare_2029.
(2) Orsellinate-[acp] <=> 2-Methoxyorsellinate-[acp]. S-Adenosyl-L-methionine + Orsellinate-[acp] <=> S-Adenosyl-L-homocysteine + 2-Methoxyorsellinate-[acp] (R11413, EC 2.1.1.-). Catalysed by orsellinic acid C2-O-methyltransferase: Sare_2028.
(3) 2-Methoxyorsellinate-[acp] <=> 5-Iodo-2-methoxyorsellinate-[acp]. 2-Methoxyorsellinate-[acp] + Iodide <=> 5-Iodo-2-methoxyorsellinate-[acp] (R11414). Catalysed by flavin-dependent halogenase: Sare_2031.
(4) 5-Iodo-2-methoxyorsellinate-[acp] <=> 3-Hydroxy-5-iodo-2-methoxyorsellinate-[acp] (R11415, EC 1.14.-.-). Catalysed by orsellenic acid P450 oxidase: Sare_2032.
(5) 3-Hydroxy-5-iodo-2-methoxyorsellinate-[acp] <=> 5-Iodo-2,3-dimethoxyorsellinate-[acp]. S-Adenosyl-L-methionine + 3-Hydroxy-5-iodo-2-methoxyorsellinate-[acp] <=> S-Adenosyl-L-homocysteine + 5-Iodo-2,3-dimethoxyorsellinate-[acp] (R11416, EC 2.1.1.-). Catalysed by orsellinic acid C3-O-methyltransferase: Sare_2170.
(6) New starting compound: Calicheamicinone <=> Calicheamicin T0. dTDP-4-hydroxyamino-4,6-dideoxy-alpha-D-glucose + Calicheamicinone <=> dTDP + Calicheamicin T0 (R11417, EC 2.4.1.-). Catalysed by calicheamicinone 4-hydroxyamino-4,6-dideoxy-alpha-D-glucosyltransferase: Sare_2033.
(7) Calicheamicin T0 <=> 4-Deoxy-4-thio-alpha-D-digitoxosyl-calicheamicin T0. dTDP-4-deoxy-4-thio-alpha-D-digitoxose + Calicheamicin T0 <=> dTDP + 4-Deoxy-4-thio-alpha-D-digitoxosyl-calicheamicin T0 (R11418, EC 2.4.1.-). Catalysed by calicheamicin 4-deoxy-4-thio-alpha-D-digitoxosyltransferase: Sare_2036.
(8) 4-Deoxy-4-thio-alpha-D-digitoxosyl-calicheamicin T0 + 5-Iodo-2,3-dimethoxyorsellinate-[acp] <=> Calicheamicin PsAg. 4-Deoxy-4-thio-alpha-D-digitoxosyl-calicheamicin T0 + 5-Iodo-2,3-dimethoxyorsellinate-[acp] <=> Calicheamicin PsAg + Acyl-carrier protein (R11419). Catalysed by acyltransferase: Sare_2030.
(9) Calicheamicin PsAg <=> Calicheamicin alpha1(I). dTDP-4-ethylamino-3-O-methyl-2,4-dideoxy-L-threo-pentopyranose + Calicheamicin PsAg <=> dTDP + Calicheamicin alpha1(I) (R11420, EC 2.4.2.-). Catalysed by calicheamicin aminopentosyltransferase: Sare_2021.
(10) Calicheamicin alpha1(I) <=> Calicheamicin gamma(1)I. dTDP-3-O-methyl-beta-L-rhamnose + Calicheamicin alpha1(I) <=> dTDP + Calicheamicin gamma(1)I (R11422, EC 2.4.1.-). Catalysed by calicheamicin 3'-O-methyl-rhamnosyltransferase: Sare_2047.
(11) From the product of step 8: Calicheamicin PsAg <=> Calicheamicin alpha3(I). dTDP-3-O-methyl-beta-L-rhamnose + Calicheamicin PsAg <=> dTDP + Calicheamicin alpha3(I) (R11423, EC 2.4.1.-). Catalysed by calicheamicin 3'-O-methyl-rhamnosyltransferase: Sare_2047.
(12) Calicheamicin alpha3(I) <=> Calicheamicin gamma(1)I. dTDP-4-ethylamino-3-O-methyl-2,4-dideoxy-L-threo-pentopyranose + Calicheamicin alpha3(I) <=> dTDP + Calicheamicin gamma(1)I (R11421, EC 2.4.2.-). Catalysed by calicheamicin aminopentosyltransferase: Sare_2021.

[Valine/isoleucine biosynthesis, pyruvate => valine / 2-oxobutanoate => isoleucine (module M00019, complete in this genome)]
(1) Pyruvate <=> (S)-2-Acetolactate. (S)-2-Acetolactate + CO2 <=> 2 Pyruvate (R00226, EC 2.2.1.6). Catalysed by acetolactate synthase I/II/III large subunit: Sare_1123, Sare_2067, Sare_2955; acetolactate synthase I/III small subunit: Sare_1124.
(2) (S)-2-Acetolactate <=> 3-Hydroxy-3-methyl-2-oxobutanoic acid (R05071, EC 1.1.1.86). Catalysed by ketol-acid reductoisomerase: Sare_1125.
(3) 3-Hydroxy-3-methyl-2-oxobutanoic acid => (R)-2,3-Dihydroxy-3-methylbutanoate. (R)-2,3-Dihydroxy-3-methylbutanoate + NADP+ <=> 3-Hydroxy-3-methyl-2-oxobutanoic acid + NADPH + H+ (R04440, EC 1.1.1.86). Catalysed by ketol-acid reductoisomerase: Sare_1125.
* Alternative to steps 2-3: (S)-2-Acetolactate => (R)-2,3-Dihydroxy-3-methylbutanoate. (R)-2,3-Dihydroxy-3-methylbutanoate + NADP+ <=> (S)-2-Acetolactate + NADPH + H+ (R04439, EC 1.1.1.86). Catalysed by ketol-acid reductoisomerase: Sare_1125.
(4) (R)-2,3-Dihydroxy-3-methylbutanoate <=> 3-Methyl-2-oxobutanoic acid. (R)-2,3-Dihydroxy-3-methylbutanoate <=> 3-Methyl-2-oxobutanoic acid + H2O (R04441, EC 4.2.1.9). Catalysed by dihydroxy-acid dehydratase: Sare_1121.
(5) 3-Methyl-2-oxobutanoic acid <=> L-Valine. L-Valine + 2-Oxoglutarate <=> 3-Methyl-2-oxobutanoic acid + L-Glutamate (R01214, EC 2.6.1.42). Catalysed by branched-chain amino acid aminotransferase: Sare_1130.
(6) New starting compound: 2-Oxobutanoate <=> (S)-2-Aceto-2-hydroxybutanoate. Pyruvate + 2-Oxobutanoate <=> (S)-2-Aceto-2-hydroxybutanoate + CO2 (R08648, EC 2.2.1.6). Catalysed by acetolactate synthase I/II/III large subunit: Sare_1123, Sare_2067, Sare_2955; acetolactate synthase I/III small subunit: Sare_1124.
(7) (S)-2-Aceto-2-hydroxybutanoate <=> (R)-3-Hydroxy-3-methyl-2-oxopentanoate (R05069, EC 1.1.1.86). Catalysed by ketol-acid reductoisomerase: Sare_1125.
(8) (R)-3-Hydroxy-3-methyl-2-oxopentanoate => (R)-2,3-Dihydroxy-3-methylpentanoate. (R)-2,3-Dihydroxy-3-methylpentanoate + NADP+ <=> (R)-3-Hydroxy-3-methyl-2-oxopentanoate + NADPH + H+ (R05068, EC 1.1.1.86). Catalysed by ketol-acid reductoisomerase: Sare_1125.
(9) (R)-2,3-Dihydroxy-3-methylpentanoate <=> (S)-3-Methyl-2-oxopentanoic acid. (R)-2,3-Dihydroxy-3-methylpentanoate <=> (S)-3-Methyl-2-oxopentanoic acid + H2O (R05070, EC 4.2.1.9). Catalysed by dihydroxy-acid dehydratase: Sare_1121.
(10) (S)-3-Methyl-2-oxopentanoic acid <=> L-Isoleucine. L-Isoleucine + 2-Oxoglutarate <=> (S)-3-Methyl-2-oxopentanoic acid + L-Glutamate (R02199, EC 2.6.1.42). Catalysed by branched-chain amino acid aminotransferase: Sare_1130.

[De novo purine biosynthesis, PRPP + glutamine => IMP (module M00048, complete in this genome)]
(1) 5-Phospho-alpha-D-ribose 1-diphosphate + L-Glutamine <=> 5-Phosphoribosylamine. 5-Phosphoribosylamine + Diphosphate + L-Glutamate <=> L-Glutamine + 5-Phospho-alpha-D-ribose 1-diphosphate + H2O (R01072, EC 2.4.2.14). Catalysed by amidophosphoribosyltransferase: Sare_0163.
(2) 5-Phosphoribosylamine <=> 5'-Phosphoribosylglycinamide. ATP + 5-Phosphoribosylamine + Glycine <=> ADP + Orthophosphate + 5'-Phosphoribosylglycinamide (R04144, EC 6.3.4.13). Catalysed by phosphoribosylamine---glycine ligase: Sare_0140.
(3) 5'-Phosphoribosylglycinamide <=> 5'-Phosphoribosyl-N-formylglycinamide. 10-Formyltetrahydrofolate + 5'-Phosphoribosylglycinamide <=> Tetrahydrofolate + 5'-Phosphoribosyl-N-formylglycinamide (R04325, EC 2.1.2.2). Catalysed by phosphoribosylglycinamide formyltransferase 1: Sare_4198.
(4) 5'-Phosphoribosyl-N-formylglycinamide <=> 2-(Formamido)-N1-(5'-phosphoribosyl)acetamidine. ATP + 5'-Phosphoribosyl-N-formylglycinamide + L-Glutamine + H2O <=> ADP + Orthophosphate + 2-(Formamido)-N1-(5'-phosphoribosyl)acetamidine + L-Glutamate (R04463, EC 6.3.5.3). Catalysed by phosphoribosylformylglycinamidine synthase subunit PurS: Sare_0157; phosphoribosylformylglycinamidine synthase subunit PurQ / glutaminase: Sare_0158; phosphoribosylformylglycinamidine synthase subunit PurL: Sare_0159.
(5) 2-(Formamido)-N1-(5'-phosphoribosyl)acetamidine <=> Aminoimidazole ribotide. ATP + 2-(Formamido)-N1-(5'-phosphoribosyl)acetamidine <=> ADP + Orthophosphate + Aminoimidazole ribotide (R04208, EC 6.3.3.1). Catalysed by phosphoribosylformylglycinamidine cyclo-ligase: Sare_0164.
(6) Aminoimidazole ribotide <=> 5-Carboxyamino-1-(5-phospho-D-ribosyl)imidazole. ATP + Aminoimidazole ribotide + HCO3- <=> ADP + Orthophosphate + 5-Carboxyamino-1-(5-phospho-D-ribosyl)imidazole (R07404, EC 6.3.4.18). Catalysed by 5-(carboxyamino)imidazole ribonucleotide synthase: Sare_0872.
(7) 5-Carboxyamino-1-(5-phospho-D-ribosyl)imidazole <=> 1-(5-Phospho-D-ribosyl)-5-amino-4-imidazolecarboxylate (R07405, EC 5.4.99.18). Catalysed by 5-(carboxyamino)imidazole ribonucleotide mutase: Sare_0873.
(8) 1-(5-Phospho-D-ribosyl)-5-amino-4-imidazolecarboxylate <=> 1-(5'-Phosphoribosyl)-5-amino-4-(N-succinocarboxamide)-imidazole. ATP + 1-(5-Phospho-D-ribosyl)-5-amino-4-imidazolecarboxylate + L-Aspartate <=> ADP + Orthophosphate + 1-(5'-Phosphoribosyl)-5-amino-4-(N-succinocarboxamide)-imidazole (R04591, EC 6.3.2.6). Catalysed by phosphoribosylaminoimidazole-succinocarboxamide synthase: Sare_0578, Sare_0582, Sare_4107.
(9) 1-(5'-Phosphoribosyl)-5-amino-4-(N-succinocarboxamide)-imidazole <=> 1-(5'-Phosphoribosyl)-5-amino-4-imidazolecarboxamide. 1-(5'-Phosphoribosyl)-5-amino-4-(N-succinocarboxamide)-imidazole <=> Fumarate + 1-(5'-Phosphoribosyl)-5-amino-4-imidazolecarboxamide (R04559, EC 4.3.2.2). Catalysed by adenylosuccinate lyase: Sare_0154, Sare_0580, Sare_2958.
(10) 1-(5'-Phosphoribosyl)-5-amino-4-imidazolecarboxamide <=> 1-(5'-Phosphoribosyl)-5-formamido-4-imidazolecarboxamide. 10-Formyltetrahydrofolate + 1-(5'-Phosphoribosyl)-5-amino-4-imidazolecarboxamide <=> Tetrahydrofolate + 1-(5'-Phosphoribosyl)-5-formamido-4-imidazolecarboxamide (R04560, EC 2.1.2.3). Catalysed by phosphoribosylaminoimidazolecarboxamide formyltransferase / IMP cyclohydrolase: Sare_0565, Sare_4197.
(11) 1-(5'-Phosphoribosyl)-5-formamido-4-imidazolecarboxamide <=> IMP. IMP + H2O <=> 1-(5'-Phosphoribosyl)-5-formamido-4-imidazolecarboxamide (R01127, EC 3.5.4.10). Catalysed by phosphoribosylaminoimidazolecarboxamide formyltransferase / IMP cyclohydrolase: Sare_0565, Sare_4197.

[Histidine biosynthesis, PRPP => histidine (module M00026, complete in this genome)]
(1) 5-Phospho-alpha-D-ribose 1-diphosphate <=> 1-(5-Phospho-D-ribosyl)-ATP. 1-(5-Phospho-D-ribosyl)-ATP + Diphosphate <=> ATP + 5-Phospho-alpha-D-ribose 1-diphosphate (R01071, EC 2.4.2.17). Catalysed by ATP phosphoribosyltransferase: Sare_0588, Sare_1873.
(2) 1-(5-Phospho-D-ribosyl)-ATP <=> Phosphoribosyl-AMP. 1-(5-Phospho-D-ribosyl)-ATP + H2O <=> Phosphoribosyl-AMP + Diphosphate (R04035, EC 3.6.1.31). Catalysed by phosphoribosyl-ATP pyrophosphohydrolase: Sare_1872.
(3) Phosphoribosyl-AMP <=> 5-(5-Phospho-D-ribosylaminoformimino)-1-(5-phosphoribosyl)-imidazole-4-carboxamide. Phosphoribosyl-AMP + H2O <=> 5-(5-Phospho-D-ribosylaminoformimino)-1-(5-phosphoribosyl)-imidazole-4-carboxamide (R04037, EC 3.5.4.19). Catalysed by phosphoribosyl-AMP cyclohydrolase: Sare_3401.
(4) 5-(5-Phospho-D-ribosylaminoformimino)-1-(5-phosphoribosyl)-imidazole-4-carboxamide <=> N-(5'-Phospho-D-1'-ribulosylformimino)-5-amino-1-(5''-phospho-D-ribosyl)-4-imidazolecarboxamide (R04640, EC 5.3.1.16). Catalysed by phosphoribosyl isomerase A: Sare_3416.
(5) N-(5'-Phospho-D-1'-ribulosylformimino)-5-amino-1-(5''-phospho-D-ribosyl)-4-imidazolecarboxamide <=> D-erythro-1-(Imidazol-4-yl)glycerol 3-phosphate. N-(5'-Phospho-D-1'-ribulosylformimino)-5-amino-1-(5''-phospho-D-ribosyl)-4-imidazolecarboxamide + L-Glutamine <=> D-erythro-1-(Imidazol-4-yl)glycerol 3-phosphate + 1-(5'-Phosphoribosyl)-5-amino-4-imidazolecarboxamide + L-Glutamate (R04558, EC 4.3.2.10). Catalysed by imidazole glycerol-phosphate synthase subunit HisF: Sare_3413; imidazole glycerol-phosphate synthase subunit HisH: Sare_3418.
(6) D-erythro-1-(Imidazol-4-yl)glycerol 3-phosphate <=> 3-(Imidazol-4-yl)-2-oxopropyl phosphate. D-erythro-1-(Imidazol-4-yl)glycerol 3-phosphate <=> 3-(Imidazol-4-yl)-2-oxopropyl phosphate + H2O (R03457, EC 4.2.1.19). Catalysed by imidazoleglycerol-phosphate dehydratase: Sare_3420.
(7) 3-(Imidazol-4-yl)-2-oxopropyl phosphate <=> L-Histidinol phosphate. L-Histidinol phosphate + 2-Oxoglutarate <=> 3-(Imidazol-4-yl)-2-oxopropyl phosphate + L-Glutamate (R03243, EC 2.6.1.9). Catalysed by histidinol-phosphate aminotransferase: Sare_3421, Sare_3922, Sare_4682.
(8) L-Histidinol phosphate <=> L-Histidinol. L-Histidinol phosphate + H2O <=> L-Histidinol + Orthophosphate (R03013, EC 3.1.3.15). Catalysed by histidinol-phosphatase: Sare_4101.
(9) L-Histidinol <=> L-Histidinal. L-Histidinol + NAD+ <=> L-Histidinal + NADH + H+ (R03012, EC 1.1.1.23). Catalysed by histidinol dehydrogenase: Sare_3422.
(10) L-Histidinal <=> L-Histidine. L-Histidinal + H2O + NAD+ <=> L-Histidine + NADH + H+ (R01163, EC 1.1.1.23). Catalysed by histidinol dehydrogenase: Sare_3422.

[Glycolysis (Embden-Meyerhof pathway), glucose => pyruvate (module M00001, complete in this genome)]
(1) alpha-D-Glucose <=> alpha-D-Glucose 6-phosphate. ATP + alpha-D-Glucose <=> ADP + alpha-D-Glucose 6-phosphate (R01786, EC 2.7.1.2). Catalysed by glucokinase: Sare_0287, Sare_3506, Sare_4775.
(2) alpha-D-Glucose 6-phosphate <=> D-Fructose 6-phosphate. Reaction R13199 (Sare_3318, Sare_0900), as in step 9 of module M00004.
(3) D-Fructose 6-phosphate <=> D-Fructose 1,6-bisphosphate. ATP + D-Fructose 6-phosphate <=> ADP + D-Fructose 1,6-bisphosphate (R00756, EC 2.7.1.11). Catalysed by ATP-dependent phosphofructokinase / diphosphate-dependent phosphofructokinase: Sare_3497.
(4) D-Fructose 1,6-bisphosphate <=> Glycerone phosphate + D-Glyceraldehyde 3-phosphate (R01068, EC 4.1.2.13). Catalysed by fructose-bisphosphate aldolase, class II: Sare_0135.
(5) Glycerone phosphate <=> D-Glyceraldehyde 3-phosphate. D-Glyceraldehyde 3-phosphate <=> Glycerone phosphate (R01015, EC 5.3.1.1). Catalysed by triosephosphate isomerase (TIM): Sare_3323.
(6) D-Glyceraldehyde 3-phosphate <=> 3-Phospho-D-glyceroyl phosphate. D-Glyceraldehyde 3-phosphate + Orthophosphate + NAD+ <=> 3-Phospho-D-glyceroyl phosphate + NADH + H+ (R01061, EC 1.2.1.12). Catalysed by glyceraldehyde 3-phosphate dehydrogenase (phosphorylating): Sare_3325.
(7) 3-Phospho-D-glyceroyl phosphate <=> 3-Phospho-D-glycerate. ATP + 3-Phospho-D-glycerate <=> ADP + 3-Phospho-D-glyceroyl phosphate (R01512, EC 2.7.2.3). Catalysed by phosphoglycerate kinase: Sare_3324.
(8) 3-Phospho-D-glycerate <=> 2-Phospho-D-glycerate. 2-Phospho-D-glycerate <=> 3-Phospho-D-glycerate (R01518, EC 5.4.2.11). Catalysed by 2,3-bisphosphoglycerate-dependent phosphoglycerate mutase: Sare_0402.
(9) 2-Phospho-D-glycerate <=> Phosphoenolpyruvate. 2-Phospho-D-glycerate <=> Phosphoenolpyruvate + H2O (R00658, EC 4.2.1.11). Catalysed by enolase 1/2/3: Sare_0833.
(10) Phosphoenolpyruvate <=> Pyruvate. ATP + Pyruvate <=> ADP + Phosphoenolpyruvate (R00200, EC 2.7.1.40). Catalysed by pyruvate kinase: Sare_3385.

[Lysine biosynthesis, succinyl-DAP pathway, aspartate => lysine (module M00016, complete in this genome)]
(1) L-Aspartate <=> 4-Phospho-L-aspartate. ATP + L-Aspartate <=> ADP + 4-Phospho-L-aspartate (R00480, EC 2.7.2.4). Catalysed by aspartate kinase: Sare_0265.
(2) 4-Phospho-L-aspartate <=> L-Aspartate 4-semialdehyde. L-Aspartate 4-semialdehyde + Orthophosphate + NADP+ <=> 4-Phospho-L-aspartate + NADPH + H+ (R02291, EC 1.2.1.11). Catalysed by aspartate-semialdehyde dehydrogenase: Sare_0266, Sare_3946.
(3) L-Aspartate 4-semialdehyde <=> (2S,4S)-4-Hydroxy-2,3,4,5-tetrahydrodipicolinate. L-Aspartate 4-semialdehyde + Pyruvate <=> (2S,4S)-4-Hydroxy-2,3,4,5-tetrahydrodipicolinate + H2O (R10147, EC 4.3.3.7). Catalysed by 4-hydroxy-tetrahydrodipicolinate synthase: Sare_1347.
(4) (2S,4S)-4-Hydroxy-2,3,4,5-tetrahydrodipicolinate <=> 2,3,4,5-Tetrahydrodipicolinate. 2,3,4,5-Tetrahydrodipicolinate + NAD+ + H2O <=> (2S,4S)-4-Hydroxy-2,3,4,5-tetrahydrodipicolinate + NADH + H+ (R04198, EC 1.17.1.8). Catalysed by 4-hydroxy-tetrahydrodipicolinate reductase: Sare_1341. Alternatively: 2,3,4,5-Tetrahydrodipicolinate + NADP+ + H2O <=> (2S,4S)-4-Hydroxy-2,3,4,5-tetrahydrodipicolinate + NADPH + H+ (R04199, EC 1.17.1.8). Catalysed by 4-hydroxy-tetrahydrodipicolinate reductase: Sare_1341.
(5) 2,3,4,5-Tetrahydrodipicolinate <=> N-Succinyl-2-L-amino-6-oxoheptanedioate. Succinyl-CoA + 2,3,4,5-Tetrahydrodipicolinate + H2O <=> CoA + N-Succinyl-2-L-amino-6-oxoheptanedioate (R04365, EC 2.3.1.117). Catalysed by 2,3,4,5-tetrahydropyridine-2,6-dicarboxylate N-succinyltransferase: Sare_4135.
(6) N-Succinyl-2-L-amino-6-oxoheptanedioate <=> N-Succinyl-LL-2,6-diaminoheptanedioate. N-Succinyl-LL-2,6-diaminoheptanedioate + 2-Oxoglutarate <=> N-Succinyl-2-L-amino-6-oxoheptanedioate + L-Glutamate (R04475, EC 2.6.1.17). Catalysed by acetylornithine/N-succinyldiaminopimelate aminotransferase: Sare_1884; N-succinyldiaminopimelate aminotransferase: Sare_4251.
(7) N-Succinyl-LL-2,6-diaminoheptanedioate <=> LL-2,6-Diaminoheptanedioate. N-Succinyl-LL-2,6-diaminoheptanedioate + H2O <=> Succinate + LL-2,6-Diaminoheptanedioate (R02734, EC 3.5.1.18). Catalysed by succinyl-diaminopimelate desuccinylase: Sare_4134.
(8) LL-2,6-Diaminoheptanedioate <=> meso-2,6-Diaminoheptanedioate (R02735, EC 5.1.1.7). Catalysed by diaminopimelate epimerase: Sare_1404.
(9) meso-2,6-Diaminoheptanedioate <=> L-Lysine. meso-2,6-Diaminoheptanedioate <=> L-Lysine + CO2 (R00451, EC 4.1.1.20). Catalysed by diaminopimelate decarboxylase: Sare_0486, Sare_3058, Sare_4034.

[Riboflavin biosynthesis, plants and bacteria, GTP => riboflavin/FMN/FAD (module M00125, complete in this genome)]
(1) GTP <=> 2,5-Diamino-6-(5-phospho-D-ribosylamino)pyrimidin-4(3H)-one. GTP + 4 H2O <=> Formate + 2,5-Diamino-6-(5-phospho-D-ribosylamino)pyrimidin-4(3H)-one + 2 Orthophosphate (R00425, EC 3.5.4.25). Catalysed by GTP cyclohydrolase II: Sare_2747; 3,4-dihydroxy 2-butanone 4-phosphate synthase / GTP cyclohydrolase II: Sare_1870.
(2) 2,5-Diamino-6-(5-phospho-D-ribosylamino)pyrimidin-4(3H)-one <=> 5-Amino-6-(5'-phosphoribosylamino)uracil. 2,5-Diamino-6-(5-phospho-D-ribosylamino)pyrimidin-4(3H)-one + H2O <=> 5-Amino-6-(5'-phosphoribosylamino)uracil + Ammonia (R03459, EC 3.5.4.26). Catalysed by diaminohydroxyphosphoribosylaminopyrimidine deaminase / 5-amino-6-(5-phosphoribosylamino)uracil reductase: Sare_1867.
(3) 5-Amino-6-(5'-phosphoribosylamino)uracil <=> 5-Amino-6-(5'-phospho-D-ribitylamino)uracil. 5-Amino-6-(5'-phospho-D-ribitylamino)uracil + NADP+ <=> 5-Amino-6-(5'-phosphoribosylamino)uracil + NADPH + H+ (R03458, EC 1.1.1.193). Catalysed by diaminohydroxyphosphoribosylaminopyrimidine deaminase / 5-amino-6-(5-phosphoribosylamino)uracil reductase: Sare_1867.
(4) 5-Amino-6-(5'-phospho-D-ribitylamino)uracil <=> 5-Amino-6-(1-D-ribitylamino)uracil. 5-Amino-6-(5'-phospho-D-ribitylamino)uracil + H2O <=> 5-Amino-6-(1-D-ribitylamino)uracil + Orthophosphate (R07280, EC 3.1.3.104). Catalysed by FMN hydrolase / 5-amino-6-(5-phospho-D-ribitylamino)uracil phosphatase: Sare_4662.
(5) New starting compound: D-Ribulose 5-phosphate <=> L-3,4-Dihydroxybutan-2-one 4-phosphate. D-Ribulose 5-phosphate <=> L-3,4-Dihydroxybutan-2-one 4-phosphate + Formate (R07281, EC 4.1.99.12). Catalysed by 3,4-dihydroxy 2-butanone 4-phosphate synthase / GTP cyclohydrolase II: Sare_1870.
(6) 5-Amino-6-(1-D-ribitylamino)uracil + L-3,4-Dihydroxybutan-2-one 4-phosphate <=> 6,7-Dimethyl-8-(D-ribityl)lumazine. 5-Amino-6-(1-D-ribitylamino)uracil + L-3,4-Dihydroxybutan-2-one 4-phosphate <=> 6,7-Dimethyl-8-(D-ribityl)lumazine + 2 H2O + Orthophosphate (R04457, EC 2.5.1.78). Catalysed by 6,7-dimethyl-8-ribityllumazine synthase: Sare_1871.
(7) 6,7-Dimethyl-8-(D-ribityl)lumazine <=> Riboflavin. 2 6,7-Dimethyl-8-(D-ribityl)lumazine <=> Riboflavin + 5-Amino-6-(1-D-ribitylamino)uracil (R00066, EC 2.5.1.9). Catalysed by riboflavin synthase: Sare_1868.
(8) Riboflavin <=> FMN. ATP + Riboflavin <=> ADP + FMN (R00549, EC 2.7.1.26). Catalysed by riboflavin kinase / FMN adenylyltransferase: Sare_1337.
(9) FMN <=> FAD. ATP + FMN <=> Diphosphate + FAD (R00161, EC 2.7.7.2). Catalysed by riboflavin kinase / FMN adenylyltransferase: Sare_1337.

[Gluconeogenesis, oxaloacetate => fructose-6P (module M00003, complete in this genome)]
(1) Oxaloacetate <=> Phosphoenolpyruvate. GTP + Oxaloacetate <=> GDP + Phosphoenolpyruvate + CO2 (R00431, EC 4.1.1.32). Catalysed by phosphoenolpyruvate carboxykinase (GTP): Sare_0807. Alternatively: ITP + Oxaloacetate <=> IDP + Phosphoenolpyruvate + CO2 (R00726, EC 4.1.1.32). Catalysed by phosphoenolpyruvate carboxykinase (GTP): Sare_0807.
(2) Phosphoenolpyruvate <=> 2-Phospho-D-glycerate. Reaction R00658 (Sare_0833), as in step 9 of module M00001.
(3) 2-Phospho-D-glycerate <=> 3-Phospho-D-glycerate. Reaction R01518 (Sare_0402), as in step 8 of module M00001.
(4) 3-Phospho-D-glycerate <=> 3-Phospho-D-glyceroyl phosphate. Reaction R01512 (Sare_3324), as in step 7 of module M00001.
(5) 3-Phospho-D-glyceroyl phosphate <=> D-Glyceraldehyde 3-phosphate. Reaction R01061 (Sare_3325), as in step 6 of module M00001.
(6) D-Glyceraldehyde 3-phosphate <=> Glycerone phosphate. Reaction R01015 (Sare_3323), as in step 5 of module M00001.
(7) Glycerone phosphate + D-Glyceraldehyde 3-phosphate <=> D-Fructose 1,6-bisphosphate. Reaction R01068 (Sare_0135), as in step 4 of module M00001.
(8) D-Fructose 1,6-bisphosphate <=> D-Fructose 6-phosphate. D-Fructose 1,6-bisphosphate + H2O <=> D-Fructose 6-phosphate + Orthophosphate (R00762, EC 3.1.3.11). Catalysed by fructose-1,6-bisphosphatase II: Sare_0820.

[C5 isoprenoid biosynthesis, non-mevalonate pathway (module M00096, complete in this genome)]
(1) D-Glyceraldehyde 3-phosphate + Pyruvate <=> 1-Deoxy-D-xylulose 5-phosphate. Pyruvate + D-Glyceraldehyde 3-phosphate <=> 1-Deoxy-D-xylulose 5-phosphate + CO2 (R05636, EC 2.2.1.7). Catalysed by 1-deoxy-D-xylulose-5-phosphate synthase: Sare_1454.
(2) 1-Deoxy-D-xylulose 5-phosphate <=> 2-C-Methyl-D-erythritol 4-phosphate. 2-C-Methyl-D-erythritol 4-phosphate + NADP+ <=> 1-Deoxy-D-xylulose 5-phosphate + NADPH + H+ (R05688, EC 1.1.1.267). Catalysed by 1-deoxy-D-xylulose-5-phosphate reductoisomerase: Sare_1302.
(3) 2-C-Methyl-D-erythritol 4-phosphate <=> 4-(Cytidine 5'-diphospho)-2-C-methyl-D-erythritol. 2-C-Methyl-D-erythritol 4-phosphate + CTP <=> 4-(Cytidine 5'-diphospho)-2-C-methyl-D-erythritol + Diphosphate (R05633, EC 2.7.7.60). Catalysed by 2-C-methyl-D-erythritol 4-phosphate cytidylyltransferase: Sare_4691.
(4) 4-(Cytidine 5'-diphospho)-2-C-methyl-D-erythritol <=> 2-Phospho-4-(cytidine 5'-diphospho)-2-C-methyl-D-erythritol. 4-(Cytidine 5'-diphospho)-2-C-methyl-D-erythritol + ATP <=> 2-Phospho-4-(cytidine 5'-diphospho)-2-C-methyl-D-erythritol + ADP (R05634, EC 2.7.1.148). Catalysed by 4-diphosphocytidyl-2-C-methyl-D-erythritol kinase: Sare_0727.
